One subsystem of Model Exported from COBRA Toolbox (emilpaulitz/PCM), a genome-scale metabolic model of an organism or community that the file does not name: 6 reactions and 2 genes.

1. L-aspartate:oxygen oxidoreductase, EC 1.4.3.16
   O2, oxygen + Aspartate + 1.56284 prot_G01501 → Hydrogen peroxide + iminoaspartate  (chloroplast)
   Genes: ATBay_0_5G22540

2. Quinolinate synthase, EC 2.5.1.72
   glycerone phosphate + iminoaspartate + 22.8986 prot_G01360 → 2 H2O, water + Orthophosphate + H+, proton + quinolinate  (chloroplast)
   Genes: ATBay_0_5G49100

3. deamido-NAD+:L-glutamine amido-ligase (AMP-forming), EC 6.3.5.1
   H2O, water + Adenosine 5-triphosphate + Glutamine + Deamino-NAD+ + 0.447825 prot_standard → Adenosine 5-monophosphate + Diphosphate, Pyrophosphate + Glutamate + H+, proton + NAD+  (chloroplast)
   Note: Evidence and GPR from Uniprot or BRENDA

4. quinolinic acid phosphoribosyltransferase, EC 2.4.2.19
   2 H+, proton + quinolinate + 5-Phosphoribosyl 1-pyrophosphate + 0.447825 prot_standard → Diphosphate, Pyrophosphate + CO2, carbon dioxide + Nicotinic acid ribonucleotide  (chloroplast)

5. ATP:nicotinamide-nucleotide adenylyltransferase, EC 2.7.7.1, 2.7.7.18
   Adenosine 5-triphosphate + H+, proton + Nicotinic acid ribonucleotide + 0.447825 prot_standard → Diphosphate, Pyrophosphate + Deamino-NAD+  (chloroplast)
   Note: Evidence and GPR from Uniprot or BRENDA

6. deamido-NAD+:ammonia ligase (AMP-forming), EC 6.3.1.5, 6.3.5.1
   Adenosine 5-triphosphate + Deamino-NAD+ + Ammonia + 0.447825 prot_standard → Adenosine 5-monophosphate + Diphosphate, Pyrophosphate + H+, proton + NAD+  (chloroplast)
   Note: Evidence and GPR from Uniprot or BRENDA

Subsystem: MetaCyc:NAD de novo biosynthesis I